Pathway: Lipoic acid metabolism - Burkholderia cenocepacia J2315
KEGG pathway bcj00785
Organism: Burkholderia cenocepacia J2315 (Prokaryotes > Bacteria > Betaproteobacteria > Burkholderia)
Derived from the reference map by orthology, which does not show that the pathway is active here.
Class: Metabolism > Metabolism of cofactors and vitamins

[Pyruvate oxidation, pyruvate => acetyl-CoA (module M00307, complete in this genome)]
Step 1: Pyruvate + Thiamin diphosphate => 2-(alpha-Hydroxyethyl)thiamine diphosphate. Pyruvate + Thiamin diphosphate <=> 2-(alpha-Hydroxyethyl)thiamine diphosphate + CO2 (R00014, EC 1.2.4.1). Catalysed by pyruvate dehydrogenase E1 component: BCAL2209, BCAM1944, BCAS0711.
Step 2: 2-(alpha-Hydroxyethyl)thiamine diphosphate + Enzyme N6-(lipoyl)lysine <=> [Dihydrolipoyllysine-residue acetyltransferase] S-acetyldihydrolipoyllysine + Thiamin diphosphate (R03270, EC 1.2.4.1). Catalysed by pyruvate dehydrogenase E1 component: BCAL2209, BCAM1944, BCAS0711.
Step 3: [Dihydrolipoyllysine-residue acetyltransferase] S-acetyldihydrolipoyllysine => Acetyl-CoA + Enzyme N6-(dihydrolipoyl)lysine. Acetyl-CoA + Enzyme N6-(dihydrolipoyl)lysine <=> CoA + [Dihydrolipoyllysine-residue acetyltransferase] S-acetyldihydrolipoyllysine (R02569, EC 2.3.1.12). Catalysed by pyruvate dehydrogenase E2 component (dihydrolipoyllysine-residue acetyltransferase): acoC (BCAL1909), pdhB (BCAL2208).
  Alternative to steps 1-3: Pyruvate => Acetyl-CoA. Pyruvate + CoA + NAD+ <=> Acetyl-CoA + CO2 + NADH + H+ (R00209, EC 1.2.1.104). Catalysed by pyruvate dehydrogenase E1 component: BCAL2209, BCAM1944, BCAS0711; dihydrolipoyl dehydrogenase: lpdV (BCAL1215), odhL (BCAL1517), BCAL2207; pyruvate dehydrogenase E2 component (dihydrolipoyllysine-residue acetyltransferase): acoC, pdhB.
Step 4: Enzyme N6-(dihydrolipoyl)lysine <=> Enzyme N6-(lipoyl)lysine. Enzyme N6-(dihydrolipoyl)lysine + NAD+ <=> Enzyme N6-(lipoyl)lysine + NADH + H+ (R07618, EC 1.8.1.4). Catalysed by dihydrolipoyl dehydrogenase: lpdV, odhL, BCAL2207.

[Lipoic acid biosynthesis, plants and bacteria, octanoyl-ACP => dihydrolipoyl-E2/H (module M00881, complete in this genome)]
Step 1: Octanoyl-[acp] => [Lipoyl-carrier protein E2]-N6-octanoyl-L-lysine. Octanoyl-[acp] + Lipoyl-carrier protein E2 <=> [Lipoyl-carrier protein E2]-N6-octanoyl-L-lysine + Acyl-carrier protein (R12427, EC 2.3.1.181). Catalysed by lipoyl(octanoyl) transferase: lipB (BCAL0709).
Step 2: [Lipoyl-carrier protein E2]-N6-octanoyl-L-lysine => Enzyme N6-(dihydrolipoyl)lysine. [Lipoyl-carrier protein E2]-N6-octanoyl-L-lysine + [Fe-S] cluster scaffold protein carrying a [4Fe-4S]2+ cluster + 2 S-Adenosyl-L-methionine + 2 Reduced [2Fe-2S] ferredoxin + 8 H+ <=> Enzyme N6-(dihydrolipoyl)lysine + [Fe-S] cluster scaffold protein + 2 Hydrogen sulfide + 4 Fe2+ + 2 L-Methionine + 2 5'-Deoxyadenosine + 2 Oxidized [2Fe-2S] ferredoxin (R12423, EC 2.8.1.8). Catalysed by lipoyl synthase: lipA (BCAL0710), lipA (BCAL1908).
Step 3: From the substrate of step 1: Octanoyl-[acp] => [Glycine cleavage system H]-N6-octanoyl-L-lysine. Octanoyl-[acp] + Glycine cleavage system H <=> [Glycine cleavage system H]-N6-octanoyl-L-lysine + Acyl-carrier protein (R12428, EC 2.3.1.181). Catalysed by lipoyl(octanoyl) transferase: lipB.
Step 4: [Glycine cleavage system H]-N6-octanoyl-L-lysine => Dihydrolipoylprotein. [Glycine cleavage system H]-N6-octanoyl-L-lysine + [Fe-S] cluster scaffold protein carrying a [4Fe-4S]2+ cluster + 2 S-Adenosyl-L-methionine + 2 Reduced [2Fe-2S] ferredoxin + 8 H+ <=> Dihydrolipoylprotein + [Fe-S] cluster scaffold protein + 2 Hydrogen sulfide + 4 Fe2+ + 2 L-Methionine + 2 5'-Deoxyadenosine + 2 Oxidized [2Fe-2S] ferredoxin (R12424, EC 2.8.1.8). Catalysed by lipoyl synthase: lipA.

[Glycine cleavage system (module M00621, complete in this genome)]
Step 1: Glycine + Lipoylprotein <=> [Protein]-S8-aminomethyldihydrolipoyllysine + CO2 (R03425, EC 1.4.4.2). Catalysed by glycine cleavage system P protein (glycine dehydrogenase): gcvP (BCAL0073).
Step 2: [Protein]-S8-aminomethyldihydrolipoyllysine + Tetrahydrofolate <=> Dihydrolipoylprotein + 5,10-Methylenetetrahydrofolate + Ammonia (R04125, EC 2.1.2.10). Catalysed by glycine cleavage system T protein (aminomethyltransferase): gcvT (BCAL0075).
Step 3: Dihydrolipoylprotein <=> Lipoylprotein. Dihydrolipoylprotein + NAD+ <=> Lipoylprotein + NADH + H+ (R03815, EC 1.8.1.4). Catalysed by dihydrolipoyl dehydrogenase: lpdV, odhL, BCAL2207.
Step 4: From the substrate of step 2: Glycine + Tetrahydrofolate => Ammonia + 5,10-Methylenetetrahydrofolate. Glycine + Tetrahydrofolate + NAD+ <=> 5,10-Methylenetetrahydrofolate + Ammonia + CO2 + NADH + H+ (R01221, EC 1.4.1.27). Catalysed by glycine cleavage system P protein (glycine dehydrogenase): gcvP; dihydrolipoyl dehydrogenase: lpdV, odhL, BCAL2207; glycine cleavage system T protein (aminomethyltransferase): gcvT; glycine cleavage system H protein: gcvH (BCAL0074).

[Further reactions]
  Links Enzyme N6-(dihydrolipoyl)lysine + 2-Methylpropanoyl-CoA and [Dihydrolipoyllysine-residue (2-methylpropanoyl)transferase] S-(2-methylpropanoyl)dihydrolipoyllysine. 2-Methylpropanoyl-CoA + Enzyme N6-(dihydrolipoyl)lysine <=> CoA + [Dihydrolipoyllysine-residue (2-methylpropanoyl)transferase] S-(2-methylpropanoyl)dihydrolipoyllysine (R02662, EC 2.3.1.168). Catalysed by 2-oxoisovalerate dehydrogenase E2 component (dihydrolipoyl transacylase): bkdB (BCAL1214).
  Links Enzyme N6-(dihydrolipoyl)lysine + (S)-2-Methylbutanoyl-CoA and [Dihydrolipoyllysine-residue (2-methylpropanoyl)transferase] S-(2-methylbutanoyl)dihydrolipoyllysine. (S)-2-Methylbutanoyl-CoA + Enzyme N6-(dihydrolipoyl)lysine <=> CoA + [Dihydrolipoyllysine-residue (2-methylpropanoyl)transferase] S-(2-methylbutanoyl)dihydrolipoyllysine (R03174, EC 2.3.1.168). Catalysed by 2-oxoisovalerate dehydrogenase E2 component (dihydrolipoyl transacylase): bkdB.
  Links Enzyme N6-(dihydrolipoyl)lysine + 3-Methylbutanoyl-CoA and [Dihydrolipoyllysine-residue (2-methylpropanoyl)transferase] S-(3-methylbutanoyl)dihydrolipoyllysine. 3-Methylbutanoyl-CoA + Enzyme N6-(dihydrolipoyl)lysine <=> CoA + [Dihydrolipoyllysine-residue (2-methylpropanoyl)transferase] S-(3-methylbutanoyl)dihydrolipoyllysine (R04097, EC 2.3.1.168). Catalysed by 2-oxoisovalerate dehydrogenase E2 component (dihydrolipoyl transacylase): bkdB.
  2-Oxoglutarate + Thiamin diphosphate => 3-Carboxy-1-hydroxypropyl-ThPP. 2-Oxoglutarate + Thiamin diphosphate <=> 3-Carboxy-1-hydroxypropyl-ThPP + CO2 (R00621, EC 1.2.4.2). Catalysed by 2-oxoglutarate dehydrogenase E1 component: sucA (BCAL1515).
  3-Carboxy-1-hydroxypropyl-ThPP + Enzyme N6-(lipoyl)lysine <=> [Dihydrolipoyllysine-residue succinyltransferase] S-succinyldihydrolipoyllysine + Thiamin diphosphate (R03316, EC 1.2.4.2). Catalysed by 2-oxoglutarate dehydrogenase E1 component: sucA.
  Links Thiamin diphosphate + 3-Methyl-2-oxobutanoic acid and 2-Methyl-1-hydroxypropyl-ThPP. 3-Methyl-2-oxobutanoic acid + Thiamin diphosphate <=> 2-Methyl-1-hydroxypropyl-ThPP + CO2 (R07599, EC 1.2.4.4). Catalysed by 2-oxoisovalerate dehydrogenase E1 component subunit alpha: bkdA1 (BCAL1212); 2-oxoisovalerate dehydrogenase E1 component subunit beta: bkdA2 (BCAL1213).
  Links 2-Methyl-1-hydroxypropyl-ThPP + Enzyme N6-(lipoyl)lysine and Thiamin diphosphate + [Dihydrolipoyllysine-residue (2-methylpropanoyl)transferase] S-(2-methylpropanoyl)dihydrolipoyllysine. 2-Methyl-1-hydroxypropyl-ThPP + Enzyme N6-(lipoyl)lysine <=> [Dihydrolipoyllysine-residue (2-methylpropanoyl)transferase] S-(2-methylpropanoyl)dihydrolipoyllysine + Thiamin diphosphate (R07600, EC 1.2.4.4). Catalysed by 2-oxoisovalerate dehydrogenase E1 component subunit alpha: bkdA1; 2-oxoisovalerate dehydrogenase E1 component subunit beta: bkdA2.
  Links Thiamin diphosphate + 4-Methyl-2-oxopentanoate and 3-Methyl-1-hydroxybutyl-ThPP. 4-Methyl-2-oxopentanoate + Thiamin diphosphate <=> 3-Methyl-1-hydroxybutyl-ThPP + CO2 (R07601, EC 1.2.4.4). Catalysed by 2-oxoisovalerate dehydrogenase E1 component subunit alpha: bkdA1; 2-oxoisovalerate dehydrogenase E1 component subunit beta: bkdA2.
  Links 3-Methyl-1-hydroxybutyl-ThPP + Enzyme N6-(lipoyl)lysine and Thiamin diphosphate + [Dihydrolipoyllysine-residue (2-methylpropanoyl)transferase] S-(3-methylbutanoyl)dihydrolipoyllysine. 3-Methyl-1-hydroxybutyl-ThPP + Enzyme N6-(lipoyl)lysine <=> [Dihydrolipoyllysine-residue (2-methylpropanoyl)transferase] S-(3-methylbutanoyl)dihydrolipoyllysine + Thiamin diphosphate (R07602, EC 1.2.4.4). Catalysed by 2-oxoisovalerate dehydrogenase E1 component subunit alpha: bkdA1; 2-oxoisovalerate dehydrogenase E1 component subunit beta: bkdA2.
  Links Thiamin diphosphate + (S)-3-Methyl-2-oxopentanoic acid and 2-Methyl-1-hydroxybutyl-ThPP. (S)-3-Methyl-2-oxopentanoic acid + Thiamin diphosphate <=> 2-Methyl-1-hydroxybutyl-ThPP + CO2 (R07603, EC 1.2.4.4). Catalysed by 2-oxoisovalerate dehydrogenase E1 component subunit alpha: bkdA1; 2-oxoisovalerate dehydrogenase E1 component subunit beta: bkdA2.
  Links 2-Methyl-1-hydroxybutyl-ThPP + Enzyme N6-(lipoyl)lysine and Thiamin diphosphate + [Dihydrolipoyllysine-residue (2-methylpropanoyl)transferase] S-(2-methylbutanoyl)dihydrolipoyllysine. 2-Methyl-1-hydroxybutyl-ThPP + Enzyme N6-(lipoyl)lysine <=> [Dihydrolipoyllysine-residue (2-methylpropanoyl)transferase] S-(2-methylbutanoyl)dihydrolipoyllysine + Thiamin diphosphate (R07604, EC 1.2.4.4). Catalysed by 2-oxoisovalerate dehydrogenase E1 component subunit alpha: bkdA1; 2-oxoisovalerate dehydrogenase E1 component subunit beta: bkdA2.
  [Dihydrolipoyllysine-residue succinyltransferase] S-glutaryldihydrolipoyllysine => Enzyme N6-(dihydrolipoyl)lysine + Glutaryl-CoA. Glutaryl-CoA + Enzyme N6-(dihydrolipoyl)lysine <=> CoA + [Dihydrolipoyllysine-residue succinyltransferase] S-glutaryldihydrolipoyllysine (R02571, EC 2.3.1.61). Catalysed by 2-oxoglutarate dehydrogenase E2 component (dihydrolipoamide succinyltransferase): sucB (BCAL1516).
  [Dihydrolipoyllysine-residue succinyltransferase] S-succinyldihydrolipoyllysine => Succinyl-CoA + Enzyme N6-(dihydrolipoyl)lysine. Succinyl-CoA + Enzyme N6-(dihydrolipoyl)lysine <=> CoA + [Dihydrolipoyllysine-residue succinyltransferase] S-succinyldihydrolipoyllysine (R02570, EC 2.3.1.61). Catalysed by 2-oxoglutarate dehydrogenase E2 component (dihydrolipoamide succinyltransferase): sucB.

[Modules complete in this genome]
  Glycine cleavage system (M00621)
  Pyruvate oxidation, pyruvate => acetyl-CoA (M00307)
  Lipoic acid biosynthesis, plants and bacteria, octanoyl-ACP => dihydrolipoyl-E2/H (M00881)
